Oscillatoria-nigro-viridis (paromita98/RECONSTRUCTION-OF-GENOME-SCALE-METABOLIC-MODEL): phosphopantothenate biosynthesis III (archaebacteria)
Organism: an organism or community that the file does not name
3 reactions and 2 genes.

1. 2-dehydropantoate formaldehyde-lyase (3-methyl-2-oxobutanoate-forming) (rxn00905_c0), EC 2.1.2.11
   Formaldehyde + 3-Methyl-2-oxobutanoate => 2-Dehydropantoate  (cytosol)
   Genes: NC_019729_1_6946979_6946179
   KEGG R01216; MetaNetX MNXR94792

2. 5,10-Methylenetetrahydrofolate:3-methyl-2-oxobutanoate hydroxymethyltransferase (rxn00912_c0), EC 2.1.2.11
   H2O + 5-10-Methylenetetrahydrofolate + 3-Methyl-2-oxobutanoate <=> Tetrahydrofolate + 2-Dehydropantoate  (cytosol)
   Genes: NC_019729_1_6946979_6946179
   KEGG R01226; MetaNetX MNXR101702

3. (R)-Pantoate:NADP+ 2-oxidoreductase (rxn01790_c0), EC 1.1.1.169
   NADP + Pantoate <=> H+ + NADPH + 2-Dehydropantoate  (cytosol)
   Genes: NC_019729_1_6553525_6554406
   KEGG R02472; MetaNetX MNXR97779

Genes: NC_019729_1_6946979_6946179, NC_019729_1_6553525_6554406